Streptomycin biosynthesis in [Ruminococcaceae] bacterium CIM:MAG 1403 (metagenomic species pangenome msp_0521)
Subsystem of Gut microbiome atlas model msp_0521, a genome-scale metabolic model of [Ruminococcaceae] bacterium CIM:MAG 1403 (metagenomic species pangenome msp_0521). It holds 6 reactions.
The model file names no subsystems; reactions are grouped by the subsystem or pathway that their identifiers have in BiGG, VMH, KEGG or MetaCyc, so a group may be only a fragment of its pathway.

1. ATP:D-glucose 6-phosphotransferase (rxn00216), EC 2.7.1.1, 2.7.1.2
   ATP + D-Glucose → ADP + D-glucose-6-phosphate  (cytosol)

2. myo-Inositol:NAD+ 2-oxidoreductase (rxn00879), EC 1.1.1.18
   NADH + H+ + 2-Inosose → NAD + L-Inositol  (cytosol)

3. 1D-myo-Inositol 3-phosphate phosphahydrolase (rxn00883), EC 3.1.3.25
   H2O + Inositol 3-phosphate → Phosphate + H+ + L-Inositol  (cytosol)

4. dTTP:alpha-D-glucose-1-phosphate thymidylyltransferase (rxn01675), EC 2.7.7.24, 2.7.7.33
   Glucose-1-phosphate + TTP ⇌ PPi + dTDPglucose  (cytosol)

5. dTDPglucose 4,6-hydro-lyase (rxn01997), EC 4.2.1.46
   dTDPglucose → H2O + dTDP-4-oxo-6-deoxy-D-glucose  (cytosol)

6. dTDP-6-deoxy-L-mannose:NADP+ 4-oxidoreductase (rxn02003), EC 1.1.1.133
   NADPH + H+ + dTDP-4-oxo-L-rhamnose → NADP + dTDP-rhamnose  (cytosol)